Cardiolipin Biosynthesis CL(16:1(9Z)/20:5(5Z,8Z,11Z,14Z,17Z)/22:5(7Z,10Z,13Z,16Z,19Z)/20:4(5Z,8Z,11Z,14Z)) (SMP0211327, PW213020)

Organism: Homo sapiens
Category: Metabolite Pathway / Metabolic

Description:
Cardiolipin (CL) is an important component of the inner mitochondrial membrane where it constitutes about 20% of the total lipid composition. It is essential for the optimal function of numerous enzymes that are involved in mitochondrial energy metabolism (Wikipedia). Cardiolipin biosynthesis occurs mainly in the mitochondria, but there also exists an alternative synthesis route for CDP-diacylglycerol that takes place in the endoplasmic reticulum. This second route may supplement this pathway. All membrane-localized enzymes are coloured dark green in the image. First, dihydroxyacetone phosphate (or glycerone phosphate) from glycolysis is used by the cytosolic enzyme glycerol-3-phosphate dehydrogenase [NAD(+)] to synthesize sn-glycerol 3-phosphate. Second, the mitochondrial outer membrane enzyme glycerol-3-phosphate acyltransferase esterifies an acyl-group to the sn-1 position of sn-glycerol 3-phosphate to form 1-acyl-sn-glycerol 3-phosphate (lysophosphatidic acid or LPA). Third, the enzyme 1-acyl-sn-glycerol-3-phosphate acyltransferase converts LPA into phosphatidic acid (PA or 1,2-diacyl-sn-glycerol 3-phosphate) by esterifying an acyl-group to the sn-2 position of the glycerol backbone. PA is then transferred to the inner mitochondrial membrane to continue cardiolipin synthesis. Fourth, magnesium-dependent phosphatidate cytidylyltransferase catalyzes the conversion of PA into CDP-diacylglycerol. Fifth, CDP-diacylglycerol--glycerol-3-phosphate 3-phosphatidyltransferase synthesizes phosphatidylglycerophosphate (PGP). Sixth, phosphatidylglycerophosphatase and protein-tyrosine phosphatase dephosphorylates PGP to form phosphatidylglycerol (PG). Last, cardiolipin synthase catalyzes the synthesis of cardiolipin by transferring a phosphatidyl group from a second CDP-diacylglycerol to PG. It requires a divalent metal cation cofactor.

Proteins:
Glycerol-3-phosphate dehydrogenase [NAD(+)], cytoplasmic (GPD1, P21695); 1-Acyl-sn-glycerol-3-phosphate acyltransferase epsilon (AGPAT5, Q9NUQ2); Phosphatidate cytidylyltransferase 2 (CDS2, O95674); CDP-diacylglycerol--glycerol-3-phosphate 3-phosphatidyltransferase, mitochondrial (PGS1, Q32NB8); Phosphatidylglycerophosphatase and protein-tyrosine phosphatase 1 (PTPMT1, Q8WUK0); Cardiolipin synthase (CRLS1, Q9UJA2); Glycerol-3-phosphate acyltransferase

Genes in the diagram:
GPAM

Metabolites:
CDP-DG(16:1(9Z)/20:5(5Z,8Z,11Z,14Z,17Z)); CDP-DG(22:5(7Z,10Z,13Z,16Z,19Z)/20:4(5Z,8Z,11Z,14Z)); Coenzyme A; Cytidine monophosphate; Cytidine triphosphate; Dihydroxyacetone phosphate; Eicosapentaenoyl-CoA; Glycerol 3-phosphate; Hydrogen Ion; LysoPA(16:1(9Z)/0:0); NAD; NADH; PA(16:1(9Z)/20:5(5Z,8Z,11Z,14Z,17Z)); PG(16:0/16:0); PGP(16:1(9Z)/20:5(5Z,8Z,11Z,14Z,17Z)); Phosphate; Pyrophosphate; Water

Reactions among these elements:
1. Dihydroxyacetone phosphate + NADH => Glycerol 3-phosphate + NAD; enzyme: Glycerol-3-phosphate dehydrogenase [NAD(+)], cytoplasmic (GPD1)
2. CDP-DG(16:1(9Z)/20:5(5Z,8Z,11Z,14Z,17Z)) + Glycerol 3-phosphate => PGP(16:1(9Z)/20:5(5Z,8Z,11Z,14Z,17Z)) + Cytidine monophosphate; enzyme: CDP-diacylglycerol--glycerol-3-phosphate 3-phosphatidyltransferase, mitochondrial
3. LysoPA(16:1(9Z)/0:0) + Eicosapentaenoyl-CoA => Coenzyme A + PA(16:1(9Z)/20:5(5Z,8Z,11Z,14Z,17Z)); enzyme: 1-Acyl-sn-glycerol-3-phosphate acyltransferase epsilon

References:
PMID 16678169, PMID 21173190, PMID 22409430, PMID 18238778, PMID 16460752, PMID 24549054, PMID 7772607, PMID 14702039, PMID 17974005